S8_minglc_871_04-11-2021 (andreas-wagner-uzh/community-assembly-2022), a genome-scale metabolic model of an organism or community that the file does not name: subsystems with one or two reactions
The model file names no subsystems; reactions are grouped by the subsystem or pathway that their identifiers have in BiGG, VMH, KEGG or MetaCyc, so a group may be only a fragment of its pathway.

1. Monophenol,L-dopa:oxygen oxidoreductase
   NADH + O2 + H+ + tym => H2O + NAD + dopa  (cytosol)
2. L-tyrosine,tetrahydrobiopterin:oxygen
   O2 + L-Tyrosine + Tetrahydrobiopterin => L-Dopa + 4a-Hydroxytetrahydrobiopterin  (cytosol)
Subsystem: Isoquinoline alkaloid biosynthesis

1. Squalene synthase
   NADPH + H+ + 2 Farnesyldiphosphate <=> NADP + 2 PPi + Supraene  (cytosol)
Subsystem: superpathway of ergosterol biosynthesis I

1. D-Galactose:NAD+ 1-oxidoreductase
   NAD + gal => NADH + H+ + D-Galactono-1,4-lactone  (cytosol)
Subsystem: Galactose metabolism

1. beta-D-Glucoside glucohydrolase
   H2O + CELB => 2 beta-D-Glucose  (cytosol)
2. Sucrose:orthophosphate alpha-D-glucosyltransferase
   Phosphate + sucr <=> fru + Glucose-1-phosphate  (cytosol)
Subsystem: Starch and sucrose metabolism

1. rxn12048
   TSH + Dehydroascorbate => L-Ascorbate + TSST  (cytosol)
2. coenzyme A:glutathione-disulfide oxidoreductase
   CoA + gthox <=> GSH + CoA-glutathione  (cytosol)
Subsystem: Glutathione metabolism

1. D-Sorbitol 6-phosphate:NADP+ 1-oxidoreductase
   NADP + sbt6p <=> NADPH + H+ + D-glucose-6-phosphate  (cytosol)
Subsystem: D-sorbitol biosynthesis I

1. rxn11734
   H2O + 3-Phosphonopyruvate <=> Phosphate + Pyruvate  (cytosol)
2. 3-phosphonopyruvate carboxy-lyase
   3-Phosphonopyruvate => CO2 + Phosphonoacetaldehyde  (cytosol)
Subsystem: Phosphonate and phosphinate metabolism

1. FMNH2:NADP+ oxidoreductase
   NADP + fmnh2 <=> NADPH + fmn + H+  (cytosol)
2. FMNH2:NAD+ oxidoreductase
   NAD + fmnh2 <=> NADH + fmn + H+  (cytosol)
Subsystem: Butirosin and neomycin biosynthesis

1. Guanosine aminohydrolase
   H2O + gsn <=> NH3 + xtsn  (cytosol)
Subsystem: superpathway of purines degradation in plants

1. (R)-Mevalonate:NAD+ oxidoreductase (CoA-acetylating)
   2 NAD + CoA + Mevalonic acid <=> 2 NADH + 2 H+ + HMG-CoA  (cytosol)
2. dimethyallyl diphosphate:NADP+ oxidoreductase
   NADPH + H+ + h2mb4p => H2O + NADP + dmpp  (cytosol)
Subsystem: Terpenoid backbone biosynthesis

1. rxn02327
   urea + 2-Oxo-5-aminovalerate <=> H2O + 2-Oxo-5-guanidinopentanoate  (cytosol)
Subsystem: L-arginine degradation XI

1. carboxylesterase
   H2O + Cocaine => Benzoate + Methyl ecgonine  (cytosol)
Subsystem: Tropane, piperidine and pyridine alkaloid biosynthesis

1. Cholesterol:NADP+ delta7-oxidoreductase
   NADPH + H+ + Provitamin D3 => NADP + Cholesterol  (cytosol)
2. Cholesterol:NAD+ delta7-oxidoreductase
   NADH + H+ + Provitamin D3 => NAD + Cholesterol  (cytosol)
Subsystem: Steroid biosynthesis

1. (R)-3-(4-hydroxyphenyl)lactate:NAD+ 2-oxidoreductase
   NAD + (R)-3-(4-Hydroxyphenyl)lactate <=> NADH + H+ + p-hydroxyphenylpyruvate  (cytosol)
Subsystem: rosmarinic acid biosynthesis I

1. 4-imidazolone-5-propanoate:oxygen oxidoreductase
   H2O + O2 + 4-Imidazolone-5-propanoate => H2O2 + Hydantoin-propionate  (cytosol)
2. rxn03329
   H2O + Hydantoin-propionate => N-Carbamyl-L-glutamate  (cytosol)
Subsystem: Histidine metabolism

1. n-tetradecanoyl-CoA, NADH:O2 oxidoreductase [11-(Z) desaturating]
   NADH + O2 + H+ + tdcoa <=> 2 H2O + NAD + (11Z)-Tetradecenoyl-CoA  (cytosol)
Subsystem: Spodoptera littoralis pheromone biosynthesis

1. 2,7,4'-trihydroxyisoflavanone hydro-lyase (daidzein-forming)
   2,7,4'-Trihydroxyisoflavanone => H2O + Daidzein  (cytosol)
Subsystem: Isoflavonoid biosynthesis

1. D-Gluconate:NAD+ 5-oxidoreductase
   NAD + glcn <=> NADH + H+ + 5dglcn  (cytosol)
Subsystem: L-idonate degradation

1. Oxaloacetate acetylhydrolase
   H2O + Oxaloacetate <=> Acetate + oxa  (cytosol)
Subsystem: oxalate biosynthesis

1. Formaldehyde:NAD+ oxidoreductase
   H2O + NAD + Formaldehyde => NADH + for + H+  (cytosol)
2. rxn04782
   3-Oxopropanoate => CO2 + Acetaldehyde  (cytosol)
Subsystem: Chloroalkane and chloroalkene degradation

1. Spermidine:putrescine 4-aminobutyltransferase
   Putrescine + Spermidine <=> 1,3-Propanediamine + Homospermidine  (cytosol)
Subsystem: homospermidine biosynthesis

1. trans-Oct-2-enoyl-CoA reductase
   NADPH + H+ + oc2coa => NADP + occoa  (cytosol)
2. trans-Tetradec-2-enoyl-CoA reductase
   NADPH + H+ + (2E)-Tetradecenoyl-CoA => NADP + tdcoa  (cytosol)
Subsystem: Fatty acid elongation

1. D-Fructose 6-phosphate:D-glyceraldehyde-3-phosphate glycolaldehyde
   D-fructose-6-phosphate + Glyceraldehyde3-phosphate => D-Xylulose5-phosphate + D-Erythrose4-phosphate  (cytosol)
Subsystem: Carbon fixation in photosynthetic organisms

1. 5,6,7,8-tetrahydropteridine:NADH+ oxidoreductase
   NAD + thptdn <=> NADH + H+ + dhptdn  (cytosol)
Subsystem: tetrahydropteridine recycling

1. rxn11537
   S-Adenosyl-L-methionine + Juvenile hormone III acid => S-Adenosyl-homocysteine + Juvenile hormone III  (cytosol)
2. Ecdysone:oxygen 3-oxidoreductase
   O2 + Ecdysone => H2O2 + 3-Dehydroecdysone  (cytosol)
Subsystem: Insect hormone biosynthesis

1. S-adenosyl-L-methionine:precorrin-1 C-methyltransferase
   S-Adenosyl-L-methionine + Precorrin 1 <=> S-Adenosyl-homocysteine + dscl  (cytosol)
Subsystem: adenosylcobalamin biosynthesis II (aerobic)

1. rxn00668
   NADP + Propionyl-CoA <=> NADPH + H+ + Acrylyl-CoA  (cytosol)
Subsystem: Carbon fixation pathways in prokaryotes

1. D-Glutamate(D-aspartate):oxygen oxidoreductase (deaminating)
   H2O + O2 + glu-D => NH3 + 2-Oxoglutarate + H2O2  (cytosol)
Subsystem: D-Glutamine and D-glutamate metabolism

1. rxn07573
   NADPH + H+ + 3oodcoa => NADP + 3hodcoa  (cytosol)
2. rxn07575
   NADPH + H+ + od2coa => NADP + stcoa  (cytosol)
Subsystem: Biosynthesis of unsaturated fatty acids

1. hypotaurine:NAD+ oxidoreductase
   H2O + NAD + Hypotaurine => NADH + H+ + taur  (cytosol)
2. taurine:pyruvate aminotransferase
   Pyruvate + taur <=> L-Alanine + Sulfoacetaldehyde  (cytosol)
Subsystem: Taurine and hypotaurine metabolism

1. rxn03639
   H2O + O2 + N-Methylputrescine <=> NH3 + H2O2 + 4-Methylaminobutanal  (cytosol)
Subsystem: N-methyl-Δ1-pyrrolinium cation biosynthesis

1. (5Z)-(15S)-11alpha-hydroxy-9,15-dioxoprostanoate:NADP+
   NADP + (5Z)-(15S)-11alpha-Hydroxy-9,15-dioxoprostanoate <=> NADPH + H+ + (5Z,13E)-11alpha-Hydroxy-9,15-dioxoprost-13-enoate  (cytosol)
2. (5Z)-(15S)-11alpha-hydroxy-9,15-dioxoprostanoate:NAD+
   NAD + (5Z)-(15S)-11alpha-Hydroxy-9,15-dioxoprostanoate <=> NADH + H+ + (5Z,13E)-11alpha-Hydroxy-9,15-dioxoprost-13-enoate  (cytosol)
Subsystem: arachidonate metabolites biosynthesis

1. Mn(II):hydrogen-peroxide oxidoreductase
   H2O2 + 2 H+ => 2 H2O  (cytosol)
Subsystem: manganese oxidation I

1. 4-Methylcatechol:oxygen 2,3-oxidoreductase(decyclizing)
   O2 + 4-Methylcatechol => 2-Hydroxy-5-methyl-cis,cis-muconic semialdehyde  (cytosol)
2. 2-Hydroxymuconate semialdehyde
   H2O + NAD + 2-Hydroxy-5-methyl-cis,cis-muconic semialdehyde => NADH + H+ + 2-Hydroxy-5-methyl-cis,cis-muconate  (cytosol)
Subsystem: Xylene degradation

1. GTP 7,8-8,9-dihydrolase (pyrophosphate-forming)
   3 H2O + GTP => PPi + for + 25drapp  (cytosol)
2. Hydroquinone:oxygen oxidoreductase
   O2 + 2 Quinol => 2 H2O + 2 Chinone  (cytosol)
Subsystem: Riboflavin metabolism

1. D-Ornithine 4,5-aminomutase
   D-Ornithine <=> 2,4-Diaminopentanoate  (cytosol)
2. D-threo-2,4-diaminopentanoate:NADP+ oxidoreductase(phosphorylating)
   H2O + NADP + 2,4-Diaminopentanoate <=> NADPH + NH3 + H+ + 2-Amino-4-oxopentanoate  (cytosol)
Subsystem: D-Arginine and D-ornithine metabolism

1. propanoyl-CoA:methylmalonyl-CoA malonyltransferase (cyclizing)
   6 NADPH + 6 H+ + Propionyl-CoA + 6 mmcoa-S <=> H2O + 6 NADP + 7 CoA + 6 CO2 + 6-Deoxyerythronolide B  (cytosol)
Subsystem: Biosynthesis of 12-, 14- and 16-membered macrolides

1. (R)-2,3-Dihydroxy-3-methylpentanoate:NADP+ oxidoreductase
   NADP + 23dhmp <=> NADPH + H+ + (R)-3-Hydroxy-3-methyl-2-oxopentanoate  (cytosol)
2. rxn00735
   NAD + D-erythro-3-Methylmalate => NADH + CO2 + H+ + 2-Oxobutyrate  (cytosol)
Subsystem: Valine, leucine and isoleucine biosynthesis

1. 3-Methyl-2-oxobutanoate:NAD+ oxidoreductase
   NAD + CoA + 3mob <=> NADH + CO2 + H+ + Isobutyryl-CoA  (cytosol)
Subsystem: L-valine degradation I

1. rxn12135
   Corynantheal <=> 2 H+ + Cinchoninone  (cytosol)
Subsystem: cinchona alkaloids biosynthesis

1. L-Citrulline N5-carbamoyldihydrolase
   H2O + citr-L <=> CO2 + NH3 + Ornithine  (cytosol)
Subsystem: L-proline biosynthesis II (from arginine)

1. S-sulfanylglutathione:oxygen oxidoreductase
   H2O + O2 + S-Sulfanylglutathione <=> GSH + Sulfite  (cytosol)
Subsystem: sulfide oxidation III (persulfide dioxygenase)

1. Isocitrate:NADP+ oxidoreductase (decarboxylating)
   NADP + icit <=> NADPH + H+ + Oxalosuccinate  (cytosol)
Subsystem: Citrate cycle (TCA cycle)

1. O-Acetyl-L-homoserine acetate-lyase (adding methanethiol)
   MTTL + O-Acetyl-L-homoserine <=> Acetate + L-Methionine  (cytosol)
Subsystem: S-methyl-5-thio-alpha-D-ribose 1-phosphate degradation II

1. L-Lysine:pyruvate aminotransferase
   Pyruvate + L-Lysine <=> L-Alanine + Allysine  (cytosol)
Subsystem: L-lysine degradation IX

1. choloyl-CoA hydrolase
   H2O + Choloyl-CoA <=> CoA + Cholate  (cytosol)
2. 3alpha,7alpha,12alpha-trihydroxy-5beta-cholestanoate,NADPH:oxygenoxidoreductase (26-hydroxylating)
   NADPH + O2 + H+ + 3alpha,7alpha,12alpha-Trihydroxy-5beta-cholestan-26-al => H2O + NADP + 3alpha,7alpha,12alpha-Trihydroxy-5beta-cholestanate  (cytosol)
Subsystem: Primary bile acid biosynthesis

1. tetrahydrogeranylgeranyl-diphosphate:NADP+ oxidoreductase
   NADPH + H+ + Dihydrogeranylgeranyl diphosphate <=> NADP + Tetrahydrogeranylgeranyl diphosphate  (cytosol)
Subsystem: phytyl diphosphate biosynthesis

1. UDP-4-dehydro-6-deoxy-glucose 3,5-epimerase
   UDP-4-oxo-6-deoxy-D-glucose => UDP-4-keto-rhamnose  (cytosol)
2. Acetyl-CoA:D-glucosamine N-acetyltransferase
   Acetyl-CoA + gam => CoA + N-Acetyl-D-glucosamine  (cytosol)
Subsystem: Amino sugar and nucleotide sugar metabolism

1. methane,NADPH:oxygen oxidoreductase (hydroxylating)
   NADPH + O2 + H+ + Methane <=> H2O + NADP + meoh  (cytosol)
Subsystem: methane oxidation to methanol I

1. Porphobilinogen ammonia-lyase (polymerizing)
   H2O + 4 ppbng => 4 NH3 + Hydroxymethylbilane  (cytosol)
2. Bilirubin:NAD+ oxidoreductase
   NADH + H+ + Biliverdin => NAD + Bilirubin  (cytosol)
Subsystem: Porphyrin and chlorophyll metabolism

1. dTDP-4-dehydro-6-deoxy-D-glucose 3,5-epimerase
   dTDP-4-oxo-6-deoxy-D-glucose => dtdp4d6dm  (cytosol)
Subsystem: Streptomycin biosynthesis

1. D-Arabinono-1,4-lactone lactonohydrolase
   H2O + D-Arabinono-1,4-lactone <=> D-Arabinonate  (cytosol)
Subsystem: superpathway of pentose and pentitol degradation

1. rxn03565
   H2O + DDOH => 4 H+ + DDA  (cytosol)
Subsystem: DDT degradation

1. Methylmalonyl-CoA carboxy-lyase
   Methylmalonyl-CoA <=> CO2 + Propionyl-CoA  (cytosol)
Subsystem: conversion of succinate to propanoate

1. 3-Methylbutanol:NAD(P) oxidoreductase
   NAD + Isoamyl alcohol <=> NADH + H+ + 3-Methylbutanal  (cytosol)
Subsystem: L-leucine degradation III

1. S-adenosyl-L-methionine:sarcosine N-methyltransferase
   S-Adenosyl-L-methionine + sarcs <=> S-Adenosyl-homocysteine + Dimethylglycine  (cytosol)
Subsystem: glycine betaine biosynthesis IV (from glycine)

1. benzene-1,4-dicarboxylate, NADH:oxygen oxidoreductase
   NADH + O2 + H+ + Terephthalate => NAD + Terephthalate-1,2-cis-dihydrodiol  (cytosol)
2. (3Z)-4-(2-carboxyphenyl)-2-oxobut-3-enoate 2-formylbenzoate-lyase
   H2O + cis-2'-Carboxybenzalpyruvate => Pyruvate + o-Formylbenzoic acid  (cytosol)
Subsystem: Polycyclic aromatic hydrocarbon degradation

1. cyanuric acid amidohydrolase
   H2O + Cyanuric acid <=> CO2 + Biuret  (cytosol)
Subsystem: cyanurate degradation

1. Hydrogen:NAD+ oxidoreductase
   NAD + H2 <=> NADH + H+  (cytosol)
Subsystem: hydrogen oxidation II (aerobic, NAD)

1. Cyanate C-N-lyase
   H+ + hco3 + cynt <=> CO2 + cbm  (cytosol)
Subsystem: Nitrogen metabolism

1. L-Lysine:2-oxoglutarate 6-aminotransferase
   2-Oxoglutarate + L-Lysine <=> L-Glutamate + Allysine  (cytosol)
Subsystem: L-lysine degradation VI

1. 2'-deoxymugineic acid:NAD+ 3''-oxidoreductase
   NAD + 2'-Deoxymugineic acid <=> NADH + H+ + 3''-Deamino-3''-oxonicotianamine  (cytosol)
Subsystem: 2'-deoxymugineic acid phytosiderophore biosynthesis

1. D-Alanine:2-oxoglutarate aminotransferase
   2-Oxoglutarate + D-Alanine <=> Pyruvate + glu-D  (cytosol)
Subsystem: D-Alanine metabolism

1. 5beta-Cholestane-3alpha,7alpha,12alpha,26-tetraol:NAD+
   NAD + 5beta-Cholestane-3alpha,7alpha,12alpha,26-tetrol <=> NADH + H+ + 3alpha,7alpha,12alpha-Trihydroxy-5beta-cholestan-26-al  (cytosol)
Subsystem: bile acid biosynthesis, neutral pathway

1. hydrogen:N5,N10-methenyltetraydromethanopterin oxidoreductase
   H2 + 5,10-Methenyltetrahydromethanopterin <=> H+ + 5,10-Methylenetetrahydromethanopterin  (cytosol)
Subsystem: Methane metabolism